glycolysis II (from fructose 6-phosphate) in an organism or community that the file does not name
Subsystem of GCA_000010425.1 (dienerlab/2026_strain_course), a genome-scale metabolic model of an organism or community that the file does not name. It holds 39 reactions and 8 genes.

reaction | equation | compartment | EC | gene rule | PMID
2-phospho-D-glycerate hydro-lyase (phosphoenolpyruvate-forming) | 2-Phospho-D-glycerate <=> H2O + Phosphoenolpyruvate | cytosol | 4.2.1.11 | AP009256_1_666 | -
ATP:pyruvate 2-O-phosphotransferase | H+ + ADP + Phosphoenolpyruvate => Pyruvate + ATP | cytosol | 2.7.1.40 | AP009256_1_699 | -
GTP:pyruvate 2-O-phosphotransferase | H+ + Phosphoenolpyruvate + GDP => Pyruvate + GTP | cytosol | 2.7.1.40 | AP009256_1_699 | -
CTP:pyruvate 2-O-phosphotransferase | H+ + Phosphoenolpyruvate + CDP => Pyruvate + CTP | cytosol | 2.7.1.40 | AP009256_1_699 | -
CTP:D-fructose-6-phosphate 1-phosphotransferase | CTP + D-fructose-6-phosphate => H+ + CDP + D-fructose-1,6-bisphosphate | cytosol | 2.7.1.11 | - | -
D-Fructose-1,6-bisphosphate 1-phosphohydrolase | H2O + D-fructose-1,6-bisphosphate => Phosphate + D-fructose-6-phosphate | cytosol | 3.1.3.11 | AP009256_1_1597 | -
ATP:D-fructose-6-phosphate 1-phosphotransferase | ATP + D-fructose-6-phosphate => H+ + ADP + D-fructose-1,6-bisphosphate | cytosol | 2.7.1.11 | - | -
D-fructose-1,6-bisphosphate D-glyceraldehyde-3-phosphate-lyase (glycerone-phosphate-forming) | D-fructose-1,6-bisphosphate <=> Glycerone-phosphate + Glyceraldehyde3-phosphate | cytosol | 4.1.2.13 | AP009256_1_68 | -
D-glyceraldehyde-3-phosphate aldose-ketose-isomerase | Glyceraldehyde3-phosphate <=> Glycerone-phosphate | cytosol | 5.3.1.1 | AP009256_1_865 | -
Sedoheptulose 1,7-bisphosphate D-glyceraldehyde-3-phosphate-lyase | Sedoheptulose 1,7-bisphosphate <=> D-Erythrose4-phosphate + Glycerone-phosphate | cytosol | 4.1.2.13 | AP009256_1_68 | -
D-Fructose 1-phosphate D-glyceraldehyde-3-phosphate-lyase | D-fructose-1-phosphate <=> Glycerone-phosphate + D-Glyceraldehyde | cytosol | 4.1.2.13 | AP009256_1_68 | -
beta-D-fructose-1,6-bisphosphate D-glyceraldehyde-3-phosphate-lyase (glycerone-phosphate-forming) | 1,6-di-O-phosphonato-beta-D-fructofuranose <=> Glycerone-phosphate + Glyceraldehyde3-phosphate | cytosol | 4.1.2.13 | AP009256_1_68 | -
D-Glyceraldehyde-3-phosphate:NAD+ oxidoreductase(phosphorylating) | Phosphate + NAD + Glyceraldehyde3-phosphate <=> H+ + NADH + 1,3-Bisphospho-D-glycerate | cytosol | 1.2.1.12 | AP009256_1_1121 | -
ATP:3-phospho-D-glycerate 1-phosphotransferase | ATP + 3-Phosphoglycerate <=> ADP + 1,3-Bisphospho-D-glycerate | cytosol | 2.7.2.3 | AP009256_1_866 | -
3-phospho-D-glycerate 1,2-phosphomutase | H+ + 1,3-Bisphospho-D-glycerate => DPG | cytosol | 5.4.2.11 | AP009256_1_389 | -
2,3-bisphospho-D-glycerate 2-phosphohydrolase | H2O + DPG => Phosphate + 2 H+ + 3-Phosphoglycerate | cytosol | 5.4.2.11 | AP009256_1_389 | -
2-Phospho-D-glycerate 2,3-phosphomutase | 2-Phospho-D-glycerate <=> 3-Phosphoglycerate | cytosol | 5.4.2.11 | AP009256_1_389 | -
UTP:D-fructose-6-phosphate 1-phosphotransferase | UTP + D-fructose-6-phosphate => H+ + UDP + D-fructose-1,6-bisphosphate | cytosol | 2.7.1.11 | - | -
ITP:D-fructose-6-phosphate 1-phosphotransferase | ITP + D-fructose-6-phosphate => H+ + IDP + D-fructose-1,6-bisphosphate | cytosol | 2.7.1.11 | - | -
ITP:pyruvate 2-O-phosphotransferase | H+ + Phosphoenolpyruvate + IDP => Pyruvate + ITP | cytosol | 2.7.1.40 | AP009256_1_699 | -
ITP:Sedoheptulose 7-phosphate 1-phosphotransferase | ITP + Sedoheptulose7-phosphate => H+ + IDP + Sedoheptulose 1,7-bisphosphate | cytosol | 2.7.1.11 | - | -
ITP:D-Tagatose 6-phosphate 1-phosphotransferase | ITP + D-Tagatose 6-phosphate => H+ + IDP + D-Tagatose 1,6-biphosphate | cytosol | 2.7.1.11 | - | -
ITP:D-fructose-6-phosphate 1-phosphotransferase | ITP + 6-O-phosphonato-beta-D-fructofuranose => H+ + IDP + 1,6-di-O-phosphonato-beta-D-fructofuranose | cytosol | 2.7.1.11 | - | -
beta-D-Fructose 1,6-bisphosphate 1-phosphohydrolase | H2O + 1,6-di-O-phosphonato-beta-D-fructofuranose => Phosphate + 6-O-phosphonato-beta-D-fructofuranose | cytosol | 3.1.3.11 | AP009256_1_1597 | -
CTP:D-fructose-6-phosphate 1-phosphotransferase | CTP + 6-O-phosphonato-beta-D-fructofuranose => H+ + CDP + 1,6-di-O-phosphonato-beta-D-fructofuranose | cytosol | 2.7.1.11 | - | -
Fructose-bisphosphatase | H2O + 1,6-di-O-phosphonato-beta-D-fructofuranose => Phosphate + D-fructose-6-phosphate | cytosol | 3.1.3.11 | AP009256_1_1597 | -
UTP:D-fructose-6-phosphate 1-phosphotransferase | UTP + 6-O-phosphonato-beta-D-fructofuranose => H+ + UDP + 1,6-di-O-phosphonato-beta-D-fructofuranose | cytosol | 2.7.1.11 | - | -
ATP:D-fructose-6-phosphate 1-phosphotransferase | ATP + 6-O-phosphonato-beta-D-fructofuranose => H+ + ADP + 1,6-di-O-phosphonato-beta-D-fructofuranose | cytosol | 2.7.1.11 | - | -
CTP:Sedoheptulose 7-phosphate 1-phosphotransferase | CTP + Sedoheptulose7-phosphate => H+ + CDP + Sedoheptulose 1,7-bisphosphate | cytosol | 2.7.1.11 | - | -
CTP:D-Tagatose 6-phosphate 1-phosphotransferase | CTP + D-Tagatose 6-phosphate => H+ + CDP + D-Tagatose 1,6-biphosphate | cytosol | 2.7.1.11 | - | -
UTP:pyruvate 2-O-phosphotransferase | H+ + UDP + Phosphoenolpyruvate => Pyruvate + UTP | cytosol | 2.7.1.40 | AP009256_1_699 | -
UTP:Sedoheptulose 7-phosphate 1-phosphotransferase | UTP + Sedoheptulose7-phosphate => H+ + UDP + Sedoheptulose 1,7-bisphosphate | cytosol | 2.7.1.11 | - | -
UTP:D-Tagatose 6-phosphate 1-phosphotransferase | UTP + D-Tagatose 6-phosphate => H+ + UDP + D-Tagatose 1,6-biphosphate | cytosol | 2.7.1.11 | - | -
dATP:pyruvate 2-O-phosphotransferase | H+ + Phosphoenolpyruvate + dADP => Pyruvate + dATP | cytosol | 2.7.1.40 | AP009256_1_699 | -
dGTP:pyruvate 2-O-phosphotransferase | H+ + Phosphoenolpyruvate + dGDP => Pyruvate + dGTP | cytosol | 2.7.1.40 | AP009256_1_699 | -
NTP:pyruvate O2-phosphotransferase | H+ + Phosphoenolpyruvate + NDP => Pyruvate + NTP | cytosol | 2.7.1.40 | AP009256_1_699 | -
ATP:Sedoheptulose 7-phosphate 1-phosphotransferase | ATP + Sedoheptulose7-phosphate => H+ + ADP + Sedoheptulose 1,7-bisphosphate | cytosol | 2.7.1.11 | - | -
ATP:D-tagatose-6-phosphate 1-phosphotransferase | ATP + D-Tagatose 6-phosphate => H+ + ADP + D-Tagatose 1,6-biphosphate | cytosol | 2.7.1.11 | - | -
3-Phospho-D-erythronate hydro-lyase | 3-Phospho-D-erythronate <=> H2O + Phosphoenol-4-deoxy-3-tetrulosonate | cytosol | 4.2.1.11 | AP009256_1_666 | -